One subsystem of Model Exported from COBRA Toolbox (emilpaulitz/PCM), a genome-scale metabolic model of an organism or community that the file does not name: 6 reactions and 2 genes.

reaction | equation | compartment | EC | gene rule | PMID
L-aspartate:oxygen oxidoreductase | O2, oxygen + Aspartate => Hydrogen peroxide + iminoaspartate | chloroplast | 1.4.3.16 | ATCol_0_5G22020 | -
Quinolinate synthase | glycerone phosphate + iminoaspartate => 2 H2O, water + Orthophosphate + H+, proton + quinolinate | chloroplast | 2.5.1.72 | ATCol_0_5G48020 | -
deamido-NAD+:L-glutamine amido-ligase (AMP-forming) | H2O, water + Adenosine 5-triphosphate + Glutamine + Deamino-NAD+ => NAD+ + Diphosphate, Pyrophosphate + Adenosine 5-monophosphate + Glutamate + H+, proton | chloroplast | 6.3.5.1 | - | -
quinolinic acid phosphoribosyltransferase | 2 H+, proton + 5-Phosphoribosyl 1-pyrophosphate + quinolinate => CO2, carbon dioxide + Diphosphate, Pyrophosphate + Nicotinic acid ribonucleotide | chloroplast | 2.4.2.19 | - | -
ATP:nicotinamide-nucleotide adenylyltransferase | Adenosine 5-triphosphate + H+, proton + Nicotinic acid ribonucleotide => Diphosphate, Pyrophosphate + Deamino-NAD+ | chloroplast | 2.7.7.1, 2.7.7.18 | - | -
deamido-NAD+:ammonia ligase (AMP-forming) | Adenosine 5-triphosphate + Ammonia + Deamino-NAD+ => NAD+ + Diphosphate, Pyrophosphate + Adenosine 5-monophosphate + H+, proton | chloroplast | 6.3.1.5, 6.3.5.1 | - | -

Genes: ATCol_0_5G22020, ATCol_0_5G48020

Subsystem: MetaCyc:NAD de novo biosynthesis I